2702.147 (emmamglass/bacterialvaginosis_interactions): Pantothenate and CoA biosynthesis
Organism: Gardnerella vaginalis
11 reactions and 6 genes.
The model file names no subsystems; reactions are grouped by the subsystem or pathway that their identifiers have in BiGG, VMH, KEGG or MetaCyc, so a group may be only a fragment of its pathway.
The model names genes by KEGG entries, such as gva:HMPREF0424_1194. These are probably homologs, not this organism's own genes.

reaction | equation | compartment | EC | gene rule | PMID
rxn06023_c: CoA:apo-[acyl-carrier-protein] pantetheinephosphotransferase | apo-ACP + CoA <-> Adenosine 3-5-bisphosphate + ACP | cytosol | 2.7.8.-, 2.7.8.7 | gva:HMPREF0424_1194 | -
rxn02128_c: ATP:pantothenate 4'-phosphotransferase | Pantetheine + ATP <-> Phosphopantetheine + ADP + H+ | cytosol | 2.7.1.33, 2.7.1.34 | gva:HMPREF0424_1063 | -
rxn32643_c: Pantetheine-Phosphate Adenylyltransferase | ATP + Phosphopantetheine -> PPi + Dephospho-CoA | cytosol | 2.7.7.3 | gva:HMPREF0424_0332 | -
rxn33067_c: Dephospho-Coa Kinase | Dephospho-CoA + ATP -> ADP + CoA + H+ | cytosol | 2.7.1.24 | gva:HMPREF0424_0605 | -
rxn03047_c: ATP:pantothenate 4'-phosphotransferase | N-Pantothenoylcysteine + ATP <-> (R)-4'-Phosphopantothenoyl-L-cysteine + ADP + H+ | cytosol | 2.7.1.33 | gva:HMPREF0424_1063 | -
rxn33164_c: Acetolactate Synthase | 2 Pyruvate + H+ -> ALCTT + CO2 | cytosol | 2.2.1.6 | gva:HMPREF0424_1043 | -
rxn00912_c: 5,10-Methylenetetrahydrofolate:3-Methyl-2-Oxobutanoate Hydroxymethyltransferase | H2O + 3-Methyl-2-oxobutanoate + 5-10-Methylenetetrahydrofolate <-> Tetrahydrofolate + 2-Dehydropantoate | cytosol | 2.1.2.11 | - | -
rxn37906_c: (R)-Pantoate:NADP+ 2-oxidoreductase | Pantoate + NADP <-> 2-Dehydropantoate + NADPH + H+ | cytosol | 1.1.1.169 | gva:HMPREF0424_1333 | -
rxn02130_c: (R)-pantetheine amidohydrolase | H2O + Pantetheine <-> PAN + Cysteamine | cytosol | 3.5.1.92 | - | -
rxn12510_c: ATP:pantothenate 4'-phosphotransferase | PAN + ATP <-> 4-phosphopantothenate + ADP + H+ | cytosol | 2.7.1.33 | gva:HMPREF0424_1063 | -
rxn01792_c: Pantothenate amidohydrolase | H2O + PAN <-> beta-Alanine + Pantoate | cytosol | 3.5.1.22 | - | -